filtered-Reactions.tbl (DriesClose/Validation-PaRMMoSaHN): succinate fermentation to butanoate
Organism: an organism or community that the file does not name
8 reactions and 6 genes.

- NAD + 4-Hydroxybutanoate <-> H+ + NADH + 4-Oxobutanoate in the cytosol. 4-Hydroxybutanoate:NAD+ oxidoreductase (EC 1.1.1.61), encoded by BCPNCO_08160.
- H+ + NADPH + Succinyl-CoA <-> NADP + CoA + 4-Oxobutanoate in the cytosol. succinate-semialdehyde:NADP+ oxidoreductase (CoA-acylating) (EC 1.2.1.76), encoded by BCPNCO_19285 or BCPNCO_19935.
- 2 NADH + Crotonyl-CoA + 2 Oxidizedferredoxin -> 2 NAD + Butyryl-CoA + 2 Reducedferredoxin in the cytosol. Butyryl-CoA dehydrogenase (Etf complex) (EC 1.3.1.109), encoded by BCPNCO_12975 or BCPNCO_13890.
- Acetate + Butyryl-CoA <-> Acetyl-CoA + Butyrate in the cytosol. Butanoyl-CoA:acetate CoA-transferase (EC 2.8.3.8), encoded by BCPNCO_19945.
- Acetoacetyl-CoA + Acetate <-> Acetyl-CoA + Acetoacetate in the cytosol. Acetoacetyl-CoA:acetate CoA-transferase (EC 2.8.3.8), encoded by BCPNCO_19945.
- H+ + Acetyl-CoA + 3-Hydroxy-5-oxohexanoate <-> Acetate + 3-Hydroxy-5-oxohexanoyl-CoA in the cytosol. 3-hydroxy-5-oxohexanoyl-CoA:acetate CoA-transferase (EC 2.8.3.8), encoded by BCPNCO_19945.
- Acetate + Acyl-CoA -> H+ + Acetyl-CoA + Alkanate in the cytosol. Acyl-CoA:acetate CoA-transferase (EC 2.8.3.8), encoded by BCPNCO_19945.
- Acetyl-CoA + Hexanoate <-> Acetate + Hexanoyl-CoA in the cytosol. Acetyl-CoA:hexanoate-CoA transferase (EC 2.8.3.8), encoded by BCPNCO_19945.